Metabolic pathways - Staphylococcus chromogenes (part 4 of 5)
KEGG pathway schr01100
Organism: Staphylococcus chromogenes (Prokaryotes > Bacteria > Bacilli > Staphylococcus)
Projected from a reference pathway through KEGG orthologs, so not all of it need apply to this organism.

[Further reactions]
  L-Arogenate <=> L-Phenylalanine. L-Arogenate <=> L-Phenylalanine + H2O + CO2 (R00691, EC 4.2.1.51). Catalysed by prephenate dehydratase: DWB92_04170.
  L-Glutamate 5-semialdehyde <=> L-Glutamate. L-Glutamate 5-semialdehyde + NADP+ + H2O <=> L-Glutamate + NADPH + H+ (R13148, EC 1.2.1.88). Catalysed by 1-pyrroline-5-carboxylate dehydrogenase: pruA (DWB92_09250).
  Nitrate <=> Nitrite. Nitrate + Hydroquinone <=> Nitrite + Quinone + H2O (R09497, EC 1.7.5.1). Catalysed by nitrate reductase / nitrite oxidoreductase, alpha subunit: DWB92_02285; nitrate reductase / nitrite oxidoreductase, beta subunit: narH; nitrate reductase gamma subunit: narI.
  D-Glucose 1-phosphate <=> D-Glucose 6-phosphate (R08639, EC 5.4.2.2). Catalysed by phosphoglucomutase: DWB92_08565.
  Hexadecanoic acid <=> Palmitoyl-CoA. ATP + Hexadecanoic acid + CoA <=> AMP + Palmitoyl-CoA + Diphosphate (R01280, EC 6.2.1.3). Catalysed by long-chain-fatty-acid---CoA ligase: DWB92_10930.
  D-Ribose 5-phosphate <=> 5-Phospho-alpha-D-ribose 1-diphosphate. ATP + D-Ribose 5-phosphate <=> AMP + 5-Phospho-alpha-D-ribose 1-diphosphate (R01049, EC 2.7.6.1). Catalysed by ribose-phosphate pyrophosphokinase: DWB92_11385.
  D-Ribose 5-phosphate + D-Glyceraldehyde 3-phosphate + L-Glutamine <=> Pyridoxal phosphate. D-Ribose 5-phosphate + D-Glyceraldehyde 3-phosphate + L-Glutamine <=> Pyridoxal phosphate + L-Glutamate + 3 H2O + Orthophosphate (R10089, EC 4.3.3.6). Catalysed by pyridoxal 5'-phosphate synthase pdxS subunit: DWB92_11200; pyridoxal 5'-phosphate synthase pdxT subunit: pdxT (DWB92_11195).
  2-Oxoadipate <=> Glutaryl-CoA. 2-Oxoadipate + CoA + NAD+ <=> Glutaryl-CoA + CO2 + NADH + H+ (R01933, EC 1.2.1.-). Catalysed by dihydrolipoyl dehydrogenase: lpdA; 2-oxoglutarate dehydrogenase E2 component (dihydrolipoamide succinyltransferase): sucB.
  Malonyl-[acyl-carrier protein] + Hexadecanoyl-[acp] <=> 3-Oxostearoyl-[acp]. Hexadecanoyl-[acp] + Malonyl-[acyl-carrier protein] <=> 3-Oxostearoyl-[acp] + Acyl-carrier protein + CO2 (R07762, EC 2.3.1.179). Catalysed by 3-oxoacyl-[acyl-carrier-protein] synthase II: fabF.
  3-Oxostearoyl-[acp] <=> (3R)-3-Hydroxyoctadecanoyl-[acyl-carrier protein]. 3-Oxostearoyl-[acp] + NADPH + H+ <=> (3R)-3-Hydroxyoctadecanoyl-[acyl-carrier protein] + NADP+ (R07763, EC 1.1.1.100). Catalysed by 3-oxoacyl-[acyl-carrier protein] reductase: DWB92_07455, fabG.
  (3R)-3-Hydroxyoctadecanoyl-[acyl-carrier protein] <=> (2E)-Octadecenoyl-[acp]. (3R)-3-Hydroxyoctadecanoyl-[acyl-carrier protein] <=> (2E)-Octadecenoyl-[acp] + H2O (R07764, EC 2.3.1.-, 4.2.1.-). Catalysed by 3-hydroxyacyl-[acyl-carrier-protein] dehydratase: fabZ.
  (2E)-Octadecenoyl-[acp] <=> Octadecanoyl-[acyl-carrier protein]. (2E)-Octadecenoyl-[acp] + NADH + H+ <=> Octadecanoyl-[acyl-carrier protein] + NAD+ (R07765, EC 1.3.1.9). Catalysed by enoyl-[acyl-carrier protein] reductase I: fabI.
  Octanoic acid <=> [Lipoyl-carrier protein E2]-N6-octanoyl-L-lysine. ATP + Octanoic acid + Lipoyl-carrier protein E2 <=> [Lipoyl-carrier protein E2]-N6-octanoyl-L-lysine + AMP + Diphosphate (R12429, EC 6.3.1.20). Catalysed by lipoate---protein ligase: DWB92_08970.
  CoA <=> Acyl-carrier protein. CoA + Apo-[acyl-carrier protein] <=> Adenosine 3',5'-bisphosphate + Acyl-carrier protein (R01625, EC 2.7.8.7). Catalysed by holo-[acyl-carrier protein] synthase: DWB92_03720.
  Propanoyl-CoA <=> Propanoyl phosphate. Propanoyl-CoA + Orthophosphate <=> Propanoyl phosphate + CoA (R00921, EC 2.3.1.8). Catalysed by phosphate acetyltransferase: pta.
  L-Glutamate <=> L-Glutamine. L-Glutamine + H2O <=> L-Glutamate + Ammonia (R00256, EC 3.5.1.2). Catalysed by phosphoribosylformylglycinamidine synthase subunit PurQ / glutaminase: DWB92_08450.
  2-Oxoglutaramate <=> 2-Oxoglutarate. 2-Oxoglutaramate + H2O <=> 2-Oxoglutarate + Ammonia (R00269, EC 3.5.1.3). Catalysed by omega-amidase: DWB92_03910.
  L-Glutamate <=> D-Glutamate (R00260, EC 5.1.1.3). Catalysed by glutamate racemase: DWB92_08090.
  2-Oxoglutarate <=> L-Glutamate. 2 L-Glutamate + NADP+ <=> L-Glutamine + 2-Oxoglutarate + NADPH + H+ (R00114, EC 1.4.1.13). Catalysed by glutamate synthase (NADPH) large chain: DWB92_11555; glutamate synthase (NADPH) small chain: DWB92_11550.
  L-Glutamate <=> (S)-1-Pyrroline-5-carboxylate. (S)-1-Pyrroline-5-carboxylate + NAD+ + 2 H2O <=> L-Glutamate + NADH + H+ (R00707, EC 1.2.1.88). Catalysed by 1-pyrroline-5-carboxylate dehydrogenase: pruA.
  2-Oxoglutarate <=> L-Glutamate. L-Glutamate + NAD+ + H2O <=> 2-Oxoglutarate + Ammonia + NADH + H+ (R00243, EC 1.4.1.2). Catalysed by glutamate dehydrogenase: DWB92_09240.
  L-erythro-4-Hydroxyglutamate <=> L-1-Pyrroline-3-hydroxy-5-carboxylate. L-1-Pyrroline-3-hydroxy-5-carboxylate + NAD+ + 2 H2O <=> L-erythro-4-Hydroxyglutamate + NADH + H+ (R04444, EC 1.2.1.88). Catalysed by 1-pyrroline-5-carboxylate dehydrogenase: pruA.
  L-erythro-4-Hydroxyglutamate <=> L-1-Pyrroline-3-hydroxy-5-carboxylate. L-1-Pyrroline-3-hydroxy-5-carboxylate + NADP+ + 2 H2O <=> L-erythro-4-Hydroxyglutamate + NADPH + H+ (R04445, EC 1.2.1.88). Catalysed by 1-pyrroline-5-carboxylate dehydrogenase: pruA.
  L-erythro-4-Hydroxyglutamate <=> L-4-Hydroxyglutamate semialdehyde. L-erythro-4-Hydroxyglutamate + NADH + H+ <=> L-4-Hydroxyglutamate semialdehyde + NAD+ + H2O (R05051, EC 1.2.1.88). Catalysed by 1-pyrroline-5-carboxylate dehydrogenase: pruA.
  (4R)-4-Hydroxy-2-oxoglutarate <=> L-erythro-4-Hydroxyglutamate. D-Aspartate + (4R)-4-Hydroxy-2-oxoglutarate <=> Oxaloacetate + L-erythro-4-Hydroxyglutamate (R05053, EC 2.6.1.21). Catalysed by D-alanine transaminase: dat (DWB92_05410).
  Pyridoxine <=> Pyridoxine phosphate. ATP + Pyridoxine <=> ADP + Pyridoxine phosphate (R01909, EC 2.7.1.35). Catalysed by pyridoxine kinase: thiD (DWB92_10910).
  Glycine <=> L-2-Amino-3-oxobutanoic acid. Acetyl-CoA + Glycine <=> CoA + L-2-Amino-3-oxobutanoic acid (R00371, EC 2.3.1.29). Catalysed by glycine C-acetyltransferase: DWB92_11030.
  Acetate <=> Acetyl adenylate. ATP + Acetate <=> Diphosphate + Acetyl adenylate (R00316, EC 6.2.1.1). Catalysed by acetyl-CoA synthetase: DWB92_00880, DWB92_05495.
  Acetyl adenylate <=> Acetyl-CoA. Acetyl adenylate + CoA <=> AMP + Acetyl-CoA (R00236, EC 6.2.1.1). Catalysed by acetyl-CoA synthetase: DWB92_00880, DWB92_05495.
  Acetaldehyde <=> Acetate. Acetaldehyde + NAD+ + H2O <=> Acetate + NADH + H+ (R00710, EC 1.2.1.3). Catalysed by aldehyde dehydrogenase (NAD+): DWB92_03485.
  (S)-Lactate <=> Lactoyl-CoA. Lactoyl-CoA + Propanoate <=> (S)-Lactate + Propanoyl-CoA (R01449, EC 2.8.3.1). Catalysed by propionate CoA-transferase: DWB92_00980.
  Pyruvate <=> Acetyl phosphate. Pyruvate + Orthophosphate + Oxygen <=> Acetyl phosphate + Hydrogen peroxide + CO2 (R00207, EC 1.2.3.3). Catalysed by pyruvate oxidase: DWB92_04370.
  Acetyl phosphate <=> Acetate. Acetyl phosphate + H2O <=> Acetate + Orthophosphate (R00317, EC 3.6.1.7). Catalysed by acylphosphatase: DWB92_06965.
  Pyruvate <=> Acetyl-CoA. Acetyl-CoA + Formate <=> CoA + Pyruvate (R00212, EC 2.3.1.54). Catalysed by formate C-acetyltransferase: pflB (DWB92_02165).
  Pyruvate <=> (S)-Lactate. (S)-Lactate + NAD+ <=> Pyruvate + NADH + H+ (R00703, EC 1.1.1.27). Catalysed by L-lactate dehydrogenase: DWB92_00550, DWB92_05350.
  Pyruvate <=> L-Cysteine. L-Cysteine + H2O <=> Hydrogen sulfide + Pyruvate + Ammonia (R00782, EC 4.4.1.1, 4.4.1.13). Catalysed by cysteine-S-conjugate beta-lyase: DWB92_11960; cystathionine gamma-lyase / homocysteine desulfhydrase: DWB92_11605.
  L-Cystine <=> Thiocysteine. L-Cystine + H2O <=> Pyruvate + Ammonia + Thiocysteine (R02408, EC 4.4.1.1, 4.4.1.13). Catalysed by cysteine-S-conjugate beta-lyase: DWB92_11960; cystathionine gamma-lyase / homocysteine desulfhydrase: DWB92_11605.
  Pyruvate <=> D-Alanine. D-Alanine + 2-Oxoglutarate <=> Pyruvate + D-Glutamate (R01148, EC 2.6.1.21). Catalysed by D-alanine transaminase: dat.
  D-Alanine <=> D-Alanyl-D-alanine. ATP + 2 D-Alanine <=> ADP + Orthophosphate + D-Alanyl-D-alanine (R01150, EC 6.3.2.4). Catalysed by D-alanine-D-alanine ligase: DWB92_03690.
  D-Alanine <=> O-D-Alanyl-poly(ribitol phosphate). ATP + D-Alanine + Poly(ribitol phosphate) <=> AMP + Diphosphate + O-D-Alanyl-poly(ribitol phosphate) (R02718, EC 6.1.1.13). Catalysed by D-alanine--poly(phosphoribitol) ligase subunit 2: dltC (DWB92_09370).
  Pyruvate <=> D-Alanine. D-Amino acid + Pyruvate <=> 2-Oxo acid + D-Alanine (R01344, EC 2.6.1.21). Catalysed by D-alanine transaminase: dat.
  L-Cysteine + [Enzyme]-cysteine <=> [Enzyme]-S-sulfanylcysteine. [Enzyme]-cysteine + L-Cysteine <=> [Enzyme]-S-sulfanylcysteine + L-Alanine (R07460, EC 2.8.1.7). Catalysed by cysteine desulfurase: DWB92_05570, DWB92_05970.
  Glyoxylate <=> Glycolate. Glycolate + NAD+ <=> Glyoxylate + NADH + H+ (R00717, EC 1.1.1.26). Catalysed by glyoxylate reductase: DWB92_09435.
  2-Oxoglutarate <=> Succinyl-CoA. 2-Oxoglutarate + CoA + NAD+ <=> Succinyl-CoA + CO2 + NADH + H+ (R08549, EC 1.2.1.105). Catalysed by 2-oxoglutarate dehydrogenase E1 component: DWB92_06920; dihydrolipoyl dehydrogenase: lpdA; 2-oxoglutarate dehydrogenase E2 component (dihydrolipoamide succinyltransferase): sucB.
  D-Glutamate <=> D-Glutamine. D-Glutamine + H2O <=> D-Glutamate + Ammonia (R01579, EC 3.5.1.2). Catalysed by phosphoribosylformylglycinamidine synthase subunit PurQ / glutaminase: DWB92_08450.
  2-Hydroxy-6-oxoocta-2,4,7-trienoate <=> 3-Vinylcatechol. 3-Vinylcatechol + Oxygen <=> 2-Hydroxy-6-oxoocta-2,4,7-trienoate (R05404, EC 1.13.11.2). Catalysed by catechol 2,3-dioxygenase: DWB92_10015.
  (S)-Methylmalonate semialdehyde <=> Methylmalonate. (S)-Methylmalonate semialdehyde + NAD+ + H2O <=> Methylmalonate + NADH + H+ (R03869, EC 1.2.1.3). Catalysed by aldehyde dehydrogenase (NAD+): DWB92_03485.
  D-Phenylalanine <=> Phenylpyruvate. D-Phenylalanine + 2-Oxoglutarate <=> Phenylpyruvate + D-Glutamate (R01582, EC 2.6.1.21). Catalysed by D-alanine transaminase: dat.
  Itaconate <=> Itaconyl-CoA. ATP + Itaconate + CoA <=> ADP + Orthophosphate + Itaconyl-CoA (R02404, EC 6.2.1.5). Catalysed by succinyl-CoA synthetase alpha subunit: DWB92_07630.
  GTP <=> Guanosine 3'-diphosphate 5'-triphosphate. ATP + GTP <=> AMP + Guanosine 3'-diphosphate 5'-triphosphate (R00429, EC 2.7.6.5). Catalysed by GTP diphosphokinase / guanosine-3',5'-bis(diphosphate) 3'-diphosphatase: DWB92_05915; GTP pyrophosphokinase: DWB92_01860, DWB92_09075.
  Guanosine 3'-diphosphate 5'-triphosphate <=> Guanosine 3',5'-bis(diphosphate). Guanosine 3'-diphosphate 5'-triphosphate + H2O <=> Guanosine 3',5'-bis(diphosphate) + Orthophosphate (R03409, EC 3.6.1.11, 3.6.1.40). Catalysed by exopolyphosphatase / guanosine-5'-triphosphate,3'-diphosphate pyrophosphatase: ppx (DWB92_04650).
  Guanosine 3',5'-bis(diphosphate) <=> GDP. Guanosine 3',5'-bis(diphosphate) + H2O <=> GDP + Diphosphate (R00336, EC 3.1.7.2). Catalysed by GTP diphosphokinase / guanosine-3',5'-bis(diphosphate) 3'-diphosphatase: DWB92_05915.
  Guanine <=> GMP. GMP + Diphosphate <=> Guanine + 5-Phospho-alpha-D-ribose 1-diphosphate (R01229, EC 2.4.2.22, 2.4.2.8). Catalysed by hypoxanthine phosphoribosyltransferase: hpt (DWB92_11335); xanthine phosphoribosyltransferase: xpt (DWB92_11805).
  Xanthine <=> Xanthosine 5'-phosphate. Xanthosine 5'-phosphate + Diphosphate <=> Xanthine + 5-Phospho-alpha-D-ribose 1-diphosphate (R02142, EC 2.4.2.22, 2.4.2.8). Catalysed by hypoxanthine phosphoribosyltransferase: hpt; xanthine phosphoribosyltransferase: xpt.
  Xanthosine <=> Xanthine. Xanthosine + Orthophosphate <=> Xanthine + alpha-D-Ribose 1-phosphate (R02297, EC 2.4.2.1). Catalysed by purine-nucleoside phosphorylase: deoD.
  Deoxyguanosine <=> dGMP. ATP + Deoxyguanosine <=> ADP + dGMP (R01967, EC 2.7.1.113). Catalysed by deoxyguanosine kinase: DWB92_10980.
  Deoxyguanosine <=> Guanine. Deoxyguanosine + Orthophosphate <=> Guanine + 2-Deoxy-D-ribose 1-phosphate (R01969, EC 2.4.2.1). Catalysed by purine-nucleoside phosphorylase: deoD.
  GTP <=> dGTP. GTP + Formate <=> dGTP + CO2 + H2O (R11633, EC 1.1.98.6). Catalysed by ribonucleoside-triphosphate reductase (formate): DWB92_00555.
  Dihydrofolate <=> Folate. Dihydrofolate + NAD+ <=> Folate + NADH + H+ (R02235, EC 1.5.1.3). Catalysed by dihydrofolate reductase: DWB92_06860.
  Folate <=> Tetrahydrofolate. Tetrahydrofolate + 2 NAD+ <=> Folate + 2 NADH + 2 H+ (R00937, EC 1.5.1.3). Catalysed by dihydrofolate reductase: DWB92_06860.
  Folinic acid <=> 5,10-Methenyltetrahydrofolate. ATP + Folinic acid + H+ <=> ADP + Orthophosphate + 5,10-Methenyltetrahydrofolate (R02301, EC 6.3.3.2). Catalysed by 5-formyltetrahydrofolate cyclo-ligase: DWB92_06340.
  Tetrahydrofolate <=> 10-Formyltetrahydrofolate. L-Methionyl-tRNA + 10-Formyltetrahydrofolate <=> Tetrahydrofolate + N-Formylmethionyl-tRNA (R03940, EC 2.1.2.9). Catalysed by methionyl-tRNA formyltransferase: DWB92_07825.
  Tetrahydrofolate <=> 5,10-Methenyltetrahydrofolate. 5'-Phosphoribosylglycinamide + 5,10-Methenyltetrahydrofolate + H2O <=> 5'-Phosphoribosyl-N-formylglycinamide + Tetrahydrofolate (R04326, EC 2.1.2.2). Catalysed by phosphoribosylglycinamide formyltransferase 1: DWB92_08430.
  Folate <=> Tetrahydrofolate. Tetrahydrofolate + 2 NADP+ <=> Folate + 2 NADPH + 2 H+ (R00940, EC 1.5.1.3). Catalysed by dihydrofolate reductase: DWB92_06860.
  Dihydrofolate <=> Folate. Dihydrofolate + NADP+ <=> Folate + NADPH + H+ (R02236, EC 1.5.1.3). Catalysed by dihydrofolate reductase: DWB92_06860.
  L-Methionine <=> Methanethiol. O-Acetyl-L-homoserine + Methanethiol <=> L-Methionine + Acetate (R00651, EC 2.5.1.49). Catalysed by O-acetylhomoserine (thiol)-lyase: DWB92_01110.
  P1,P4-Bis(5'-adenosyl)tetraphosphate <=> ADP. P1,P4-Bis(5'-adenosyl)tetraphosphate + H2O <=> 2 ADP (R00125, EC 3.6.1.41). Catalysed by bis(5'-nucleosyl)-tetraphosphatase (symmetrical): DWB92_06095.
  Adenosine <=> Adenine. Adenosine + Orthophosphate <=> Adenine + alpha-D-Ribose 1-phosphate (R01561, EC 2.4.2.1). Catalysed by purine-nucleoside phosphorylase: deoD; purine-nucleoside/S-methyl-5'-thioadenosine phosphorylase / adenosine deaminase: pgeF.
  AMP <=> Adenine. AMP + Diphosphate <=> Adenine + 5-Phospho-alpha-D-ribose 1-diphosphate (R00190, EC 2.4.2.7). Catalysed by adenine phosphoribosyltransferase: DWB92_05910.
  dADP <=> dAMP. ATP + dAMP <=> ADP + dADP (R01547, EC 2.7.4.3). Catalysed by adenylate kinase: DWB92_03075.
  Deoxyadenosine <=> Adenine. Deoxyadenosine + Orthophosphate <=> Adenine + 2-Deoxy-D-ribose 1-phosphate (R02557, EC 2.4.2.1). Catalysed by purine-nucleoside phosphorylase: deoD.
  dAMP <=> Deoxyadenosine. ATP + Deoxyadenosine <=> ADP + dAMP (R02089, EC 2.7.1.76). Catalysed by deoxyadenosine/deoxycytidine kinase: DWB92_10985.
  ATP <=> dATP. ATP + Formate <=> dATP + CO2 + H2O (R11634, EC 1.1.98.6). Catalysed by ribonucleoside-triphosphate reductase (formate): DWB92_00555.
  L-Methionine <=> L-Methionine S-oxide. L-Methionine + Thioredoxin disulfide + H2O <=> L-Methionine S-oxide + Thioredoxin (R02025, EC 1.8.4.14). Catalysed by L-methionine (R)-S-oxide reductase: DWB92_05560.
  1-(5'-Phosphoribosyl)-5-amino-4-imidazolecarboxamide <=> 5-Amino-4-imidazolecarboxyamide. 1-(5'-Phosphoribosyl)-5-amino-4-imidazolecarboxamide + Diphosphate <=> 5-Amino-4-imidazolecarboxyamide + 5-Phospho-alpha-D-ribose 1-diphosphate (R04378, EC 2.4.2.7). Catalysed by adenine phosphoribosyltransferase: DWB92_05910.
  Hypoxanthine <=> Deoxyinosine. Deoxyinosine + Orthophosphate <=> Hypoxanthine + 2-Deoxy-D-ribose 1-phosphate (R02748, EC 2.4.2.1). Catalysed by purine-nucleoside phosphorylase: deoD.
  IMP <=> Hypoxanthine. IMP + Diphosphate <=> Hypoxanthine + 5-Phospho-alpha-D-ribose 1-diphosphate (R01132, EC 2.4.2.8). Catalysed by hypoxanthine phosphoribosyltransferase: hpt.
  IMP <=> GMP. IMP + Ammonia + NADP+ <=> GMP + NADPH + H+ (R01134, EC 1.7.1.7). Catalysed by GMP reductase: guaC (DWB92_07190).
  3-Methyl-2-oxobutanoic acid <=> [Dihydrolipoyllysine-residue (2-methylpropanoyl)transferase] S-(2-methylpropanoyl)dihydrolipoyllysine. 3-Methyl-2-oxobutanoic acid + Enzyme N6-(lipoyl)lysine <=> [Dihydrolipoyllysine-residue (2-methylpropanoyl)transferase] S-(2-methylpropanoyl)dihydrolipoyllysine + CO2 (R01701, EC 1.2.4.4). Catalysed by 2-oxoisovalerate dehydrogenase E1 component subunit alpha: DWB92_06515; 2-oxoisovalerate dehydrogenase E1 component subunit beta: DWB92_06520.
  2-Oxobutanoate <=> Propanoyl-CoA. 2-Oxobutanoate + CoA <=> Propanoyl-CoA + Formate (R06987, EC 2.3.1.54). Catalysed by formate C-acetyltransferase: pflB.
  2-Oxobutanoate <=> 2-(alpha-Hydroxypropyl)thiamine diphosphate. 2-Oxobutanoate + Thiamin diphosphate <=> 2-(alpha-Hydroxypropyl)thiamine diphosphate + CO2 (R10996, EC 1.2.4.4). Catalysed by 2-oxoisovalerate dehydrogenase E1 component subunit alpha: DWB92_06515; 2-oxoisovalerate dehydrogenase E1 component subunit beta: DWB92_06520.
  2-(alpha-Hydroxypropyl)thiamine diphosphate <=> Enzyme N6-(S-propyldihydrolipoyl)lysine. 2-(alpha-Hydroxypropyl)thiamine diphosphate + Enzyme N6-(lipoyl)lysine <=> Enzyme N6-(S-propyldihydrolipoyl)lysine + Thiamin diphosphate (R10997, EC 1.2.4.4). Catalysed by 2-oxoisovalerate dehydrogenase E1 component subunit alpha: DWB92_06515; 2-oxoisovalerate dehydrogenase E1 component subunit beta: DWB92_06520.
  (S)-3-Methyl-2-oxopentanoic acid <=> [Dihydrolipoyllysine-residue (2-methylpropanoyl)transferase] S-(2-methylbutanoyl)dihydrolipoyllysine. (S)-3-Methyl-2-oxopentanoic acid + Enzyme N6-(lipoyl)lysine <=> [Dihydrolipoyllysine-residue (2-methylpropanoyl)transferase] S-(2-methylbutanoyl)dihydrolipoyllysine + CO2 (R04225, EC 1.2.4.4). Catalysed by 2-oxoisovalerate dehydrogenase E1 component subunit alpha: DWB92_06515; 2-oxoisovalerate dehydrogenase E1 component subunit beta: DWB92_06520.
  D-Fructose <=> D-Fructose 6-phosphate. ATP + D-Fructose <=> ADP + D-Fructose 6-phosphate (R00760, EC 2.7.1.4). Catalysed by fructokinase: DWB92_11775.
  D-Fructose 1-phosphate <=> Glycerone phosphate. D-Fructose 1-phosphate <=> Glycerone phosphate + D-Glyceraldehyde (R02568, EC 4.1.2.13). Catalysed by fructose-bisphosphate aldolase, class I: DWB92_01135; fructose-bisphosphate aldolase, class II: DWB92_03470.
  D-Fructose 1-phosphate <=> D-Fructose 1,6-bisphosphate. ATP + D-Fructose 1-phosphate <=> ADP + D-Fructose 1,6-bisphosphate (R13203, EC 2.7.1.56). Catalysed by 1-phosphofructokinase: pfkB (DWB92_10360).
  D-Mannose <=> D-Mannose 6-phosphate. Protein N(pi)-phospho-L-histidine + D-Mannose <=> Protein histidine + D-Mannose 6-phosphate (R02630, EC 2.7.1.191). Catalysed by mannose PTS system EIIA component: DWB92_00535; mannose PTS system EIIC component: DWB92_00525; mannose PTS system EIID component: DWB92_00530; mannose PTS system EIIBCA component: DWB92_01590.
  D-Fructose <=> D-Fructose 1-phosphate. Protein N(pi)-phospho-L-histidine + D-Fructose <=> Protein histidine + D-Fructose 1-phosphate (R03232, EC 2.7.1.202). Catalysed by fructose PTS system EIIBC or EIIC component: DWB92_10355.
  beta-D-Glucose <=> beta-D-Glucose 6-phosphate. ATP + beta-D-Glucose <=> ADP + beta-D-Glucose 6-phosphate (R01600, EC 2.7.1.2). Catalysed by glucokinase: DWB92_06355.
  alpha-D-Glucose 6-phosphate <=> alpha-D-Glucose. Protein N(pi)-phospho-L-histidine + D-Glucose <=> Protein histidine + alpha-D-Glucose 6-phosphate (R02738, EC 2.7.1.199). Catalysed by sugar PTS system EIIA component: DWB92_06880; glucose PTS system EIICBA or EIICB component: DWB92_07090.
  Cytidine <=> Uridine. Cytidine + H2O <=> Uridine + Ammonia (R01878, EC 3.5.4.5). Catalysed by cytidine deaminase: cdd (DWB92_06215).
  Cytidine <=> Cytosine. Cytidine + Orthophosphate <=> Cytosine + alpha-D-Ribose 1-phosphate (R02296, EC 2.4.2.2). Catalysed by pyrimidine-nucleoside phosphorylase: DWB92_03405.
  CMP <=> Cytidine. ATP + Cytidine <=> ADP + CMP (R00513, EC 2.7.1.48). Catalysed by uridine kinase: DWB92_06025.
  CMP <=> Cytidine. UTP + Cytidine <=> UDP + CMP (R00516). Catalysed by uridine kinase: DWB92_06025.
  CMP <=> Cytidine. GTP + Cytidine <=> GDP + CMP (R00517, EC 2.7.1.48). Catalysed by uridine kinase: DWB92_06025.
  CMP <=> Cytidine. dATP + Cytidine <=> dADP + CMP (R01548). Catalysed by uridine kinase: DWB92_06025.
  CMP <=> Cytidine. dGTP + Cytidine <=> dGDP + CMP (R02091). Catalysed by uridine kinase: DWB92_06025.
  CMP <=> Cytidine. dCTP + Cytidine <=> dCDP + CMP (R02371). Catalysed by uridine kinase: DWB92_06025.
  CMP <=> Cytidine. dUTP + Cytidine <=> dUDP + CMP (R02372). Catalysed by uridine kinase: DWB92_06025.
  CDP <=> CMP. ATP + CMP <=> ADP + CDP (R00512, EC 2.7.4.25). Catalysed by CMP/dCMP kinase: DWB92_06655.
  dUDP <=> dUMP. ATP + dUMP <=> ADP + dUDP (R02098, EC 2.7.4.9). Catalysed by dTMP kinase: DWB92_11475.
  dUMP <=> dCMP. dCMP + H2O <=> dUMP + Ammonia (R01663, EC 3.5.4.12). Catalysed by dCMP deaminase: DWB92_06115.
  dUTP <=> UTP. UTP + Formate <=> dUTP + CO2 + H2O (R11635, EC 1.1.98.6). Catalysed by ribonucleoside-triphosphate reductase (formate): DWB92_00555.
  CTP <=> dCTP. CTP + Formate <=> dCTP + CO2 + H2O (R11636, EC 1.1.98.6). Catalysed by ribonucleoside-triphosphate reductase (formate): DWB92_00555.
  D-Lysine <=> 6-Amino-2-oxohexanoate. D-Lysine + 2-Oxo acid <=> 6-Amino-2-oxohexanoate + D-Amino acid (R02851, EC 2.6.1.21). Catalysed by D-alanine transaminase: dat.
  L-Serine <=> Dehydroalanine. L-Serine <=> Dehydroalanine + H2O (R00590, EC 4.3.1.17). Catalysed by L-serine dehydratase: sdaAA, sdaAB.
  Uroporphyrinogen I <=> Coproporphyrinogen I. Uroporphyrinogen I <=> Coproporphyrinogen I + 4 CO2 (R04972, EC 4.1.1.37). Catalysed by uroporphyrinogen decarboxylase: DWB92_04805.
  Hydroxyproline <=> L-1-Pyrroline-3-hydroxy-5-carboxylate. Hydroxyproline + NAD+ <=> L-1-Pyrroline-3-hydroxy-5-carboxylate + NADH + H+ (R03291, EC 1.5.1.2). Catalysed by pyrroline-5-carboxylate reductase: proC.
  Hydroxyproline <=> L-1-Pyrroline-3-hydroxy-5-carboxylate. Hydroxyproline + NADP+ <=> L-1-Pyrroline-3-hydroxy-5-carboxylate + NADPH + H+ (R03293, EC 1.5.1.2). Catalysed by pyrroline-5-carboxylate reductase: proC.
  alpha-D-Ribose 1-phosphate <=> D-Ribose 5-phosphate (R01057, EC 5.4.2.2, 5.4.2.7). Catalysed by phosphoglucomutase: DWB92_08565; phosphopentomutase: deoB (DWB92_00680), deoB (DWB92_01490).
  UMP <=> Uracil. UMP + Diphosphate <=> Uracil + 5-Phospho-alpha-D-ribose 1-diphosphate (R00966, EC 2.4.2.9). Catalysed by uracil phosphoribosyltransferase: DWB92_03535; pyrimidine operon attenuation protein / uracil phosphoribosyltransferase: DWB92_07910.
  UMP <=> Uridine. UTP + Uridine <=> UDP + UMP (R00967). Catalysed by uridine kinase: DWB92_06025.
  UMP <=> Uridine. GTP + Uridine <=> GDP + UMP (R00968, EC 2.7.1.48). Catalysed by uridine kinase: DWB92_06025.
  UMP <=> Uridine. ITP + Uridine <=> IDP + UMP (R00970). Catalysed by uridine kinase: DWB92_06025.
  UMP <=> Uridine. dGTP + Uridine <=> dGDP + UMP (R01880). Catalysed by uridine kinase: DWB92_06025.
  UMP <=> Uridine. dTTP + Uridine <=> dTDP + UMP (R02097). Catalysed by uridine kinase: DWB92_06025.
  UMP <=> Uridine. dCTP + Uridine <=> dCDP + UMP (R02327). Catalysed by uridine kinase: DWB92_06025.
  UMP <=> Uridine. dUTP + Uridine <=> dUDP + UMP (R02332). Catalysed by uridine kinase: DWB92_06025.
  Thiamin diphosphate <=> Thiamin monophosphate. Thiamin diphosphate + H2O <=> Thiamin monophosphate + Orthophosphate (R00615, EC 3.6.1.-). Catalysed by ribosome biogenesis GTPase / thiamine phosphate phosphatase: rsgA.
  Thiamin diphosphate <=> Thiamin triphosphate. Thiamin diphosphate + ADP <=> Thiamin triphosphate + AMP (R11319, EC 2.7.4.3). Catalysed by adenylate kinase: DWB92_03075.
  1-Phosphatidyl-D-myo-inositol <=> Inositol 1-phosphate. 1-Phosphatidyl-D-myo-inositol + H2O <=> Inositol 1-phosphate + 1,2-Diacyl-sn-glycerol (R03332, EC 3.1.4.3). Catalysed by phospholipase C: sph (DWB92_01330).
  Inositol 1-phosphate <=> myo-Inositol. Inositol 1-phosphate + H2O <=> myo-Inositol + Orthophosphate (R01185, EC 3.1.3.25). Catalysed by myo-inositol-1(or 4)-monophosphatase: DWB92_02715, DWB92_08265.
  Links Menaquinol and Menaquinone. 2 Menaquinol + Oxygen + n H+ <=> 2 Menaquinone + 2 H2O + n H+ (R09492, EC 7.1.1.5). Catalysed by cytochrome aa3-600 menaquinol oxidase subunit II: qoxA (DWB92_08490); cytochrome aa3-600 menaquinol oxidase subunit I: qoxB (DWB92_08495); cytochrome aa3-600 menaquinol oxidase subunit III: qoxC (DWB92_08500); cytochrome aa3-600 menaquinol oxidase subunit IV: qoxD (DWB92_08505).
  2-Polyprenyl-6-methoxy-1,4-benzoquinone <=> 2-Polyprenyl-3-methyl-6-methoxy-1,4-benzoquinone. 2-Polyprenyl-6-methoxy-1,4-benzoquinone + S-Adenosyl-L-methionine <=> 2-Polyprenyl-3-methyl-6-methoxy-1,4-benzoquinone + S-Adenosyl-L-homocysteine (R08774). Catalysed by demethylmenaquinone methyltransferase / 2-methoxy-6-polyprenyl-1,4-benzoquinol methylase: DWB92_06685.
  Links Ubiquinol and Ubiquinone. 2 Ubiquinol + Oxygen + 4 H+ <=> 2 Ubiquinone + 2 H2O + 4 H+ (R11325, EC 7.1.1.7). Catalysed by cytochrome bd ubiquinol oxidase subunit II: DWB92_08365.
  L-Homocysteine <=> Hydrogen sulfide. L-Homocysteine + H2O <=> Hydrogen sulfide + Ammonia + 2-Oxobutanoate (R01283, EC 4.4.1.2). Catalysed by cystathionine gamma-lyase / homocysteine desulfhydrase: DWB92_11605.
  UDP-N-acetylmuramoyl-L-alanyl-gamma-D-glutamyl-meso-2,6-diaminopimelate <=> UDP-N-acetylmuramoyl-L-alanyl-D-glutamyl-6-carboxy-L-lysyl-D-alanyl-D-alanine. ATP + UDP-N-acetylmuramoyl-L-alanyl-gamma-D-glutamyl-meso-2,6-diaminopimelate + D-Alanyl-D-alanine <=> ADP + Orthophosphate + UDP-N-acetylmuramoyl-L-alanyl-D-glutamyl-6-carboxy-L-lysyl-D-alanyl-D-alanine (R04617, EC 6.3.2.10). Catalysed by UDP-N-acetylmuramoyl-tripeptide--D-alanyl-D-alanine ligase: murF (DWB92_03695).
  Undecaprenyl-diphospho-N-acetylmuramoyl-L-alanyl-D-glutamyl-meso-2,6-diaminopimeloyl-D-alanyl-D-alanine <=> Undecaprenyl-diphospho-N-acetylmuramoyl-(N-acetylglucosamine)-L-alanyl-D-glutamyl-meso-2,6-diaminopimeloyl-D-alanyl-D-alanine. Undecaprenyl-diphospho-N-acetylmuramoyl-L-alanyl-D-glutamyl-meso-2,6-diaminopimeloyl-D-alanyl-D-alanine + UDP-N-acetyl-alpha-D-glucosamine <=> Undecaprenyl-diphospho-N-acetylmuramoyl-(N-acetylglucosamine)-L-alanyl-D-glutamyl-meso-2,6-diaminopimeloyl-D-alanyl-D-alanine + UDP (R05032, EC 2.4.1.227). Catalysed by UDP-N-acetylglucosamine--N-acetylmuramyl-(pentapeptide) pyrophosphoryl-undecaprenol N-acetylglucosamine transferase: DWB92_06900.
  Sucrose <=> D-Glucose + D-Fructose. Sucrose + H2O <=> D-Fructose + D-Glucose (R00801, EC 3.2.1.20, 3.2.1.26). Catalysed by alpha-glucosidase: DWB92_09400; beta-fructofuranosidase: DWB92_03885.
  alpha,alpha'-Trehalose 6-phosphate <=> D-Glucose. H2O + alpha,alpha'-Trehalose 6-phosphate <=> D-Glucose + D-Glucose 6-phosphate (R00837, EC 3.2.1.93). Catalysed by trehalose-6-phosphate hydrolase: DWB92_11535.
  D-Glucuronolactone <=> D-Glucarate. D-Glucuronolactone + NAD+ + 2 H2O <=> D-Glucarate + NADH + H+ (R02957, EC 1.2.1.3). Catalysed by aldehyde dehydrogenase (NAD+): DWB92_03485.
  O-Succinyl-L-homoserine <=> 2-Oxobutanoate. O-Succinyl-L-homoserine + H2O <=> 2-Oxobutanoate + Succinate + Ammonia (R00999, EC 2.5.1.48). Catalysed by cystathionine gamma-synthase: DWB92_11955.
  O-Succinyl-L-homoserine <=> L-Homocysteine. O-Succinyl-L-homoserine + Hydrogen sulfide <=> L-Homocysteine + Succinate (R01288, EC 2.5.1.48). Catalysed by cystathionine gamma-synthase: DWB92_11955.
  Indole-3-acetaldehyde <=> Indole-3-acetate. Indole-3-acetaldehyde + NAD+ + H2O <=> Indole-3-acetate + NADH + H+ (R02678, EC 1.2.1.3). Catalysed by aldehyde dehydrogenase (NAD+): DWB92_03485.
  Formylanthranilate <=> Anthranilate. Formylanthranilate + H2O <=> Formate + Anthranilate (R00988, EC 3.5.1.9). Catalysed by arylformamidase: DWB92_01905.
  3-Hydroxyanthranilate <=> Cinnavalininate. 2 3-Hydroxyanthranilate + 4 Oxygen <=> Cinnavalininate + 2 Superoxide + 2 Hydrogen peroxide + 2 H+ (R02670, EC 1.11.1.6). Catalysed by catalase: DWB92_01935, DWB92_07205.
  Nicotinate D-ribonucleoside <=> Nicotinate. Nicotinate D-ribonucleoside + Orthophosphate <=> Nicotinate + alpha-D-Ribose 1-phosphate + H+ (R02295, EC 2.4.2.1). Catalysed by purine-nucleoside phosphorylase: deoD.
  NAD+ <=> NADP+. ATP + NAD+ <=> ADP + NADP+ (R00104, EC 2.7.1.23). Catalysed by NAD+ kinase: DWB92_09070.
  NAD+ <=> Nicotinamide. NAD+ + Histone N6-acetyl-L-lysine + H2O <=> Nicotinamide + Histone-L-lysine + O-Acetyl-ADP-ribose + H+ (R10633, EC 2.3.1.286). Catalysed by NAD-dependent protein deacetylase/lipoamidase: DWB92_00690.
  NAD+ <=> Nicotinamide. NAD+ + Protein N6-acetyl-L-lysine + H2O <=> Nicotinamide + Protein lysine + O-Acetyl-ADP-ribose + H+ (R10634, EC 2.3.1.286). Catalysed by NAD-dependent protein deacetylase/lipoamidase: DWB92_00690.
  dGDP <=> dGMP. ATP + dGMP <=> ADP + dGDP (R02090, EC 2.7.4.8). Catalysed by guanylate kinase: DWB92_07850.
  dCDP <=> dCMP. ATP + dCMP <=> ADP + dCDP (R01665, EC 2.7.4.25). Catalysed by CMP/dCMP kinase: DWB92_06655.
  Links Enzyme N6-(lipoyl)lysine + 4-Methyl-2-oxopentanoate and [Dihydrolipoyllysine-residue (2-methylpropanoyl)transferase] S-(3-methylbutanoyl)dihydrolipoyllysine. 4-Methyl-2-oxopentanoate + Enzyme N6-(lipoyl)lysine <=> [Dihydrolipoyllysine-residue (2-methylpropanoyl)transferase] S-(3-methylbutanoyl)dihydrolipoyllysine + CO2 (R01702, EC 1.2.4.4). Catalysed by 2-oxoisovalerate dehydrogenase E1 component subunit alpha: DWB92_06515; 2-oxoisovalerate dehydrogenase E1 component subunit beta: DWB92_06520.
  L-Alanine <=> Pyruvate. L-Alanine + NAD+ + H2O <=> Pyruvate + Ammonia + NADH + H+ (R00396, EC 1.4.1.1). Catalysed by alanine dehydrogenase: ald (DWB92_05605).
  L-Alanine <=> D-Alanine (R00401, EC 5.1.1.1). Catalysed by alanine racemase: alr (DWB92_03725), alr (DWB92_06985).
  2,3-Dihydroxytoluene <=> 2-Hydroxy-6-keto-2,4-heptadienoate. 2,3-Dihydroxytoluene + Oxygen <=> 2-Hydroxy-6-keto-2,4-heptadienoate (R04089, EC 1.13.11.2). Catalysed by catechol 2,3-dioxygenase: DWB92_10015.
  Formate <=> CO2. Formate + NAD+ <=> H+ + CO2 + NADH (R00519, EC 1.17.1.9). Catalysed by formate dehydrogenase major subunit: DWB92_02730.
  L-Citrulline <=> L-Arginine. L-Arginine + H2O <=> L-Citrulline + Ammonia (R00552, EC 3.5.3.6). Catalysed by arginine deiminase: arcA (DWB92_00800).
  N(omega)-Hydroxyarginine <=> Nitric oxide. 2 N(omega)-Hydroxyarginine + Reduced flavodoxin + 2 Oxygen <=> 2 L-Citrulline + 2 Nitric oxide + Oxidized flavodoxin + 2 H2O (R11713, EC 1.14.14.47). Catalysed by nitric-oxide synthase, bacterial: DWB92_04175.
  D-Arginine <=> 5-Guanidino-2-oxopentanoate. D-Arginine + 2-Oxo acid <=> 5-Guanidino-2-oxopentanoate + D-Amino acid (R02924, EC 2.6.1.21). Catalysed by D-alanine transaminase: dat.
  L-Arginine <=> N(omega)-Hydroxyarginine. 2 L-Arginine + 2 Reduced flavodoxin + 2 Oxygen <=> 2 N(omega)-Hydroxyarginine + 2 Oxidized flavodoxin + 2 H2O (R11712, EC 1.14.14.47). Catalysed by nitric-oxide synthase, bacterial: DWB92_04175.
  L-Citrulline <=> L-Arginine. 2 L-Arginine + 3 Reduced flavodoxin + 4 Oxygen <=> 2 L-Citrulline + 2 Nitric oxide + 3 Oxidized flavodoxin + 4 H2O (R11711, EC 1.14.14.47). Catalysed by nitric-oxide synthase, bacterial: DWB92_04175.
  Indole <=> L-Tryptophan. L-Serine + Indole <=> L-Tryptophan + H2O (R00674, EC 4.2.1.20). Catalysed by tryptophan synthase alpha chain: DWB92_02070; tryptophan synthase beta chain: trpB.
  Pyridoxamine phosphate <=> Pyridoxamine. ATP + Pyridoxamine <=> ADP + Pyridoxamine phosphate (R02493, EC 2.7.1.35). Catalysed by pyridoxine kinase: thiD.
  D-Gluconic acid <=> 6-Phospho-D-gluconate. ATP + D-Gluconic acid <=> ADP + 6-Phospho-D-gluconate (R01737, EC 2.7.1.12). Catalysed by gluconokinase: DWB92_04095.
  Thiamine <=> 5-(2-Hydroxyethyl)-4-methylthiazole + 4-Amino-5-hydroxymethyl-2-methylpyrimidine. Thiamine + H2O <=> 4-Amino-5-hydroxymethyl-2-methylpyrimidine + 5-(2-Hydroxyethyl)-4-methylthiazole + H+ (R02133, EC 3.5.99.2). Catalysed by thiaminase (transcriptional activator TenA): tenA (DWB92_03630).
